Glycine, serine and threonine metabolism in Enterococcus faecalis V583
Subsystem of KBase model GCF_000007785.1, a genome-scale metabolic model of Enterococcus faecalis V583. It holds 16 reactions and 14 genes.
The model file names no subsystems; reactions are grouped by the subsystem or pathway that their identifiers have in BiGG, VMH, KEGG or MetaCyc, so a group may be only a fragment of its pathway.

1. ATP:L-aspartate 4-phosphotransferase, EC 2.7.2.4
   ATP + L-Aspartate <-> ADP + 4-Phospho-L-aspartate  (cytosol)
   Genes: EF0368

2. L-Aspartate-4-semialdehyde:NADP+ oxidoreductase (phosphorylating), EC 1.2.1.11
   NADPH + H+ + 4-Phospho-L-aspartate -> NADP + Phosphate + L-Aspartate4-semialdehyde  (cytosol)
   Genes: EF1183

3. L-Homoserine:NAD+ oxidoreductase, EC 1.1.1.3
   NAD + L-Homoserine <-> NADH + H+ + L-Aspartate4-semialdehyde  (cytosol)
   Genes: EF2422

4. L-Homoserine:NADP+ oxidoreductase, EC 1.1.1.3
   NADP + L-Homoserine <-> NADPH + H+ + L-Aspartate4-semialdehyde  (cytosol)
   Genes: EF2422

5. ATP:(R)-glycerate 3-phosphotransferase, EC 2.7.1.31
   ATP + Glycerate <-> ADP + H+ + 3-Phosphoglycerate  (cytosol)
   Genes: EF2646

6. ATP:L-homoserine O-phosphotransferase, EC 2.7.1.39
   ATP + L-Homoserine <-> ADP + H+ + O-Phospho-L-homoserine  (cytosol)
   Genes: EF2420

7. O-phospho-L-homoserine phosphate-lyase (adding water;L-threonine-forming), EC 4.2.3.1, 4.2.99.2
   H2O + O-Phospho-L-homoserine -> Phosphate + L-Threonine  (cytosol)
   Genes: EF2421

8. L-threonine ammonia-lyase (2-oxobutanoate-forming), EC 4.3.1.19
   L-Threonine -> NH3 + 2-Oxobutyrate  (cytosol)

9. L-cystathionine cysteine-lyase (deaminating; 2-oxobutanoate-forming), EC 4.4.1.1
   H2O + Cystathionine <-> NH3 + L-Cysteine + 2-Oxobutyrate  (cytosol)
   Genes: EF0290

10. Succinyl-CoA:glycine C-succinyl-transferase(decarboxylating), EC 2.3.1.37
   Glycine + H+ + Succinyl-CoA -> CoA + CO2 + 5-Aminolevulinate  (cytosol)

11. L-serine ammonia-lyase, EC 4.2.1.13, 4.3.1.17, 4.3.1.19
   L-Serine <-> NH3 + Pyruvate  (cytosol)
   Genes: EF0098 and EF0099 and EF2722 and EF2721

12. L-Serine:pyruvate aminotransferase, EC 2.6.1.51
   Pyruvate + L-Serine <-> L-Alanine + Hydroxypyruvate  (cytosol)
   Genes: EF2994

13. dihydrolipoylprotein:NAD+ oxidoreductase, EC 1.8.1.4
   NAD + Dihydrolipolprotein <-> NADH + H+ + Lipoylprotein  (cytosol)
   Genes: EF2500 or EF2500

14. 5,10-Methylenetetrahydrofolate:glycine hydroxymethyltransferase, EC 2.1.2.1
   H2O + Glycine + 5-10-Methylenetetrahydrofolate <-> L-Serine + Tetrahydrofolate  (cytosol)
   Genes: EF2550

15. L-serine hydro-lyase [adding 1-C-(indol-3-yl)glycerol 3-phosphate; L-tryptophan and glyceraldehyde-3-phosphate-forming], EC 4.2.1.20
   L-Serine + Indoleglycerol phosphate -> H2O + L-Tryptophan + Glyceraldehyde3-phosphate  (cytosol)

16. S-aminomethyldihydrolipoylprotein:(6S)-tetrahydrofolate aminomethyltransferase (ammonia-forming), EC 2.1.2.10
   Tetrahydrofolate + S-Aminomethyldihydrolipoylprotein -> NH3 + 5-10-Methylenetetrahydrofolate + Dihydrolipolprotein  (cytosol)
   Genes: EF2500